Glycolysis / Gluconeogenesis in an organism or community that the file does not name
Subsystem of NT5024 (franciscozorrilla/melanie_screen_GEMs), a genome-scale metabolic model of an organism or community that the file does not name. It holds 19 reactions and 19 genes.
The model file names no subsystems; reactions are grouped by the subsystem or pathway that their identifiers have in BiGG, VMH, KEGG or MetaCyc, so a group may be only a fragment of its pathway.

reaction | equation | compartment | EC | gene rule | PMID
Enolase | D-Glycerate 2-phosphate ⇌ H2O + Phosphoenolpyruvate | cytosol | 4.2.1.11 | NZ_CP089331_1_2537 | -
Pyruvate kinase | ADP + H+ + Phosphoenolpyruvate → ATP + Pyruvate | cytosol | 2.7.1.40 | NZ_CP089331_1_1043 | -
L-lactate dehydrogenase | L-Lactate + NAD+ ⇌ H+ + NADH + Pyruvate | cytosol | 1.1.1.27 | NZ_CP089331_1_785 | -
Pyruvate dehydrogenase | CoA + NAD+ + Pyruvate → Acetyl-CoA + CO2 + NADH | cytosol | 2.3.1.12 | NZ_CP089331_1_184 or NZ_CP089331_1_604 | -
Glucose 6 phosphate isomerase | Beta D glucose 6 phosphate ⇌ D-Fructose 6-phosphate | cytosol | 5.3.1.9 | NZ_CP089331_1_133 | -
Phosphofructokinase | ATP + D-Fructose 6-phosphate → ADP + D-Fructose 1,6-bisphosphate + H+ | cytosol | 2.7.1.11 | NZ_CP089331_1_2482 | -
Fructose-bisphosphate aldolase | D-Fructose 1,6-bisphosphate ⇌ Dihydroxyacetone phosphate + Glyceraldehyde 3-phosphate | cytosol | 4.1.2.13 | NZ_CP089331_1_1147 or NZ_CP089331_1_2748 | -
Triose-phosphate isomerase | Dihydroxyacetone phosphate ⇌ Glyceraldehyde 3-phosphate | cytosol | 5.3.1.1 | NZ_CP089331_1_1640 or NZ_CP089331_1_1641 | -
Glyceraldehyde-3-phosphate dehydrogenase | Glyceraldehyde 3-phosphate + NAD+ + Phosphate ⇌ 3-Phospho-D-glyceroyl phosphate + H+ + NADH | cytosol | 1.2.1.59 | NZ_CP089331_1_1642 | -
Glyceraldehyde-3-phosphate dehydrogenase (NAD(P)+) (phosphorylating) | 3-Phospho-D-glyceroyl phosphate + H+ + NADPH → Glyceraldehyde 3-phosphate + NADP+ + Phosphate | cytosol | 1.2.1.59 | NZ_CP089331_1_1642 | -
Phosphoglycerate kinase | 3-Phospho-D-glycerate + ATP ⇌ 3-Phospho-D-glyceroyl phosphate + ADP | cytosol | 2.7.2.3 | NZ_CP089331_1_1641 | -
Fructose-bisphosphatase | D-Fructose 1,6-bisphosphate + H2O → D-Fructose 6-phosphate + Phosphate | cytosol | 3.1.3.11 | NZ_CP089331_1_1401 | -
Glucose-6-phosphate isomerase | D-Glucose 6-phosphate ⇌ D-Fructose 6-phosphate | cytosol | 5.3.1.9 | NZ_CP089331_1_133 | -
Phosphoglycerate mutase | D-Glycerate 2-phosphate ⇌ 3-Phospho-D-glycerate | cytosol | 5.4.2.12 | NZ_CP089331_1_1639 or NZ_CP089331_1_2213 or NZ_CP089331_1_2259 | -
Glucose-6-phosphate phosphatase | D-Glucose 6-phosphate + H2O → D-Glucose + Phosphate | cytosol | 3.1.3.9 | NZ_CP089331_1_2486 | -
Hexokinase (D-glucose:ATP) | ATP + D-Glucose → ADP + D-Glucose 6-phosphate + H+ | cytosol | 2.7.1.2 | NZ_CP089331_1_2046 | -
Glycogen phosphorylase | Glycogen + Phosphate → D-Glucose 1-phosphate | cytosol | - | - | -
Glucose-1-phosphate adenylyltransferase | ATP + D-Glucose 1-phosphate + H+ → ADPglucose + Diphosphate | cytosol | 2.7.7.27 | NZ_CP089331_1_2387 | -
Glycogen synthase (ADPGlc) | ADPglucose → ADP + Glycogen + H+ | cytosol | 2.4.1.21 | - | -

Genes: NZ_CP089331_1_2537, NZ_CP089331_1_1147, NZ_CP089331_1_2748, NZ_CP089331_1_1401, NZ_CP089331_1_133, NZ_CP089331_1_2486, NZ_CP089331_1_1642, NZ_CP089331_1_2387, NZ_CP089331_1_2046, NZ_CP089331_1_785, NZ_CP089331_1_184, NZ_CP089331_1_604, NZ_CP089331_1_2482, NZ_CP089331_1_1641, NZ_CP089331_1_1639, NZ_CP089331_1_2213, NZ_CP089331_1_2259, NZ_CP089331_1_1043, NZ_CP089331_1_1640